Pathway: Metabolic pathways - Methanothermococcus okinawensis (part 2 of 4)
KEGG pathway mok01100
Organism: Methanothermococcus okinawensis (Prokaryotes > Archaea > Methanobacteriota > Methanothermococcus)
Projected from a reference pathway through KEGG orthologs, so not all of it need apply to this organism.

F420 biosynthesis, archaea (module M00378, complete in this genome):
2. 5-Amino-5-(4-hydroxybenzyl)-6-(D-ribitylimino)-5,6-dihydrouracil <=> 7,8-Didemethyl-8-hydroxy-5-deazariboflavin. 5-Amino-5-(4-hydroxybenzyl)-6-(D-ribitylimino)-5,6-dihydrouracil + S-Adenosyl-L-methionine <=> 7,8-Didemethyl-8-hydroxy-5-deazariboflavin + Ammonia + L-Methionine + 5'-Deoxyadenosine (R12162, EC 4.3.1.32). Catalysed by 7,8-didemethyl-8-hydroxy-5-deazariboflavin synthase: Metok_1270.
3. New starting compound: (2S)-2-Phospholactate <=> (2S)-Lactyl-2-diphospho-5'-guanosine. (2S)-2-Phospholactate + GTP <=> (2S)-Lactyl-2-diphospho-5'-guanosine + Diphosphate (R09397, EC 2.7.7.68). Catalysed by 2-phospho-L-lactate/phosphoenolpyruvate guanylyltransferase: Metok_0929.
4. (2S)-Lactyl-2-diphospho-5'-guanosine + 7,8-Didemethyl-8-hydroxy-5-deazariboflavin <=> Coenzyme F420-0. 7,8-Didemethyl-8-hydroxy-5-deazariboflavin + (2S)-Lactyl-2-diphospho-5'-guanosine <=> Coenzyme F420-0 + GMP (R09398, EC 2.7.8.28). Catalysed by LPPG:FO 2-phospho-L-lactate transferase: Metok_0351.
5. Coenzyme F420-0 <=> Coenzyme F420-1. Coenzyme F420-0 + GTP + L-Glutamate <=> Coenzyme F420-1 + GDP + Orthophosphate (R09399, EC 6.3.2.31). Catalysed by coenzyme F420-0:L-glutamate ligase / coenzyme F420-1:gamma-L-glutamate ligase: Metok_0136.
6. Coenzyme F420-1 <=> Coenzyme F420. Coenzyme F420-1 + GTP + L-Glutamate <=> Coenzyme F420 + GDP + Orthophosphate (R09400, EC 6.3.2.34). Catalysed by coenzyme F420-0:L-glutamate ligase / coenzyme F420-1:gamma-L-glutamate ligase: Metok_0136.

Pentose bisphosphate pathway (nucleoside degradation), archaea, nucleoside/NMP => 3-PGA/glycerone phosphate (module M00968, complete in this genome):
1. Uridine <=> alpha-D-Ribose 1-phosphate. Reaction R01876. No gene is listed for this step.
2. New starting compound: Guanosine <=> alpha-D-Ribose 1-phosphate. Reaction R02147. No gene is listed for this step.
3. alpha-D-Ribose 1-phosphate <=> D-Ribose 1,5-bisphosphate. Reaction R11535 or R13089. No gene is listed for this step.
4. New starting compound: AMP <=> D-Ribose 1,5-bisphosphate. AMP + Orthophosphate <=> Adenine + D-Ribose 1,5-bisphosphate (R10836, EC 2.4.2.57). Catalysed by AMP phosphorylase: Metok_1244.
5. New starting compound: CMP <=> D-Ribose 1,5-bisphosphate. CMP + Orthophosphate <=> Cytosine + D-Ribose 1,5-bisphosphate (R10837, EC 2.4.2.57). Catalysed by AMP phosphorylase: Metok_1244.
6. New starting compound: UMP <=> D-Ribose 1,5-bisphosphate. UMP + Orthophosphate <=> Uracil + D-Ribose 1,5-bisphosphate (R10838, EC 2.4.2.57). Catalysed by AMP phosphorylase: Metok_1244.
7. D-Ribose 1,5-bisphosphate <=> D-Ribulose 1,5-bisphosphate (R10555, EC 5.3.1.29). Catalysed by ribose 1,5-bisphosphate isomerase: Metok_1427.
8. D-Ribulose 1,5-bisphosphate <=> 3-Phospho-D-glycerate. D-Ribulose 1,5-bisphosphate + Oxygen <=> 3-Phospho-D-glycerate + 2-Phosphoglycolate (R03140, EC 4.1.1.39). Catalysed by ribulose-bisphosphate carboxylase large chain: Metok_0719.
9. From the product of step 7: D-Ribulose 1,5-bisphosphate <=> D-Ribulose 1-phosphate. Reaction R13090. No gene is listed for this step.
10. D-Ribulose 1-phosphate <=> Glycerone phosphate. D-Ribulose 1-phosphate <=> Glycerone phosphate + Glycolaldehyde (R12696, EC 4.1.2.17). Catalysed by L-fuculose-phosphate aldolase: Metok_0014.

Ornithine biosynthesis, glutamate => ornithine (module M00028, complete in this genome):
1. L-Glutamate <=> N-Acetyl-L-glutamate. Acetyl-CoA + L-Glutamate <=> CoA + N-Acetyl-L-glutamate (R00259, EC 2.3.1.1). Catalysed by glutamate N-acetyltransferase / amino-acid N-acetyltransferase: Metok_0513.
2. N-Acetyl-L-glutamate <=> N-Acetyl-L-glutamate 5-phosphate. ATP + N-Acetyl-L-glutamate <=> ADP + N-Acetyl-L-glutamate 5-phosphate (R02649, EC 2.7.2.8). Catalysed by acetylglutamate kinase: Metok_0084.
3. N-Acetyl-L-glutamate 5-phosphate <=> N-Acetyl-L-glutamate 5-semialdehyde. N-Acetyl-L-glutamate 5-semialdehyde + Orthophosphate + NADP+ <=> N-Acetyl-L-glutamate 5-phosphate + NADPH + H+ (R03443, EC 1.2.1.38). Catalysed by N-acetyl-gamma-glutamyl-phosphate reductase: Metok_0581.
4. N-Acetyl-L-glutamate 5-semialdehyde <=> N-Acetylornithine. N-Acetylornithine + 2-Oxoglutarate <=> N-Acetyl-L-glutamate 5-semialdehyde + L-Glutamate (R02283, EC 2.6.1.11). Catalysed by acetylornithine/N-succinyldiaminopimelate aminotransferase: Metok_0857.
5. N-Acetylornithine <=> L-Ornithine. N-Acetylornithine + L-Glutamate <=> L-Ornithine + N-Acetyl-L-glutamate (R02282, EC 2.3.1.35). Catalysed by glutamate N-acetyltransferase / amino-acid N-acetyltransferase: Metok_0513.

Pyrimidine ribonucleotide biosynthesis, UMP => UDP/UTP,CDP/CTP (module M00052, complete in this genome):
1. UMP <=> UDP. ATP + UMP <=> ADP + UDP (R00158, EC 2.7.4.22). Catalysed by uridylate kinase: Metok_0571.
2. UDP <=> UTP. ATP + UDP <=> ADP + UTP (R00156, EC 2.7.4.6). Catalysed by nucleoside-diphosphate kinase: Metok_1512.
3. UTP <=> CTP. ATP + UTP + Ammonia <=> ADP + Orthophosphate + CTP (R00571, EC 6.3.4.2). Catalysed by CTP synthase: Metok_0276. Alternatively: ATP + UTP + L-Glutamine + H2O <=> ADP + Orthophosphate + CTP + L-Glutamate (R00573, EC 6.3.4.2). Catalysed by CTP synthase: Metok_0276.
4. CTP <=> CDP. ATP + CDP <=> ADP + CTP (R00570, EC 2.7.4.6). Catalysed by nucleoside-diphosphate kinase: Metok_1512.

Pentose phosphate pathway, non-oxidative phase, fructose-6P => ribose-5P (module M00007, complete in this genome):
1. D-Fructose 6-phosphate + D-Glyceraldehyde 3-phosphate <=> D-Erythrose 4-phosphate + D-Xylulose 5-phosphate (R01067, EC 2.2.1.1). Catalysed by transketolase: Metok_1197, Metok_1199.
2. D-Erythrose 4-phosphate + D-Fructose 6-phosphate <=> Sedoheptulose 7-phosphate + D-Glyceraldehyde 3-phosphate. Sedoheptulose 7-phosphate + D-Glyceraldehyde 3-phosphate <=> D-Erythrose 4-phosphate + D-Fructose 6-phosphate (R08575, EC 2.2.1.2). Catalysed by transaldolase: Metok_0228.
3. Sedoheptulose 7-phosphate + D-Glyceraldehyde 3-phosphate <=> D-Ribose 5-phosphate + D-Xylulose 5-phosphate (R01641, EC 2.2.1.1). Catalysed by transketolase: Metok_1197, Metok_1199.
4. D-Xylulose 5-phosphate <=> D-Ribulose 5-phosphate. D-Ribulose 5-phosphate <=> D-Xylulose 5-phosphate (R01529, EC 5.1.3.1). Catalysed by ribulose-phosphate 3-epimerase: Metok_1198.
5. D-Ribulose 5-phosphate <=> D-Ribose 5-phosphate. D-Ribose 5-phosphate <=> D-Ribulose 5-phosphate (R01056, EC 5.3.1.6). Catalysed by ribose 5-phosphate isomerase A: Metok_0401.

Biotin biosynthesis, pimeloyl-ACP/CoA => biotin (module M00123, complete in this genome):
1. Pimeloyl-[acyl-carrier protein] <=> 8-Amino-7-oxononanoate. Pimeloyl-[acyl-carrier protein] + L-Alanine <=> 8-Amino-7-oxononanoate + Acyl-carrier protein + CO2 (R10124, EC 2.3.1.47). Catalysed by 8-amino-7-oxononanoate synthase: Metok_1552.
2. New starting compound: Pimeloyl-CoA <=> 8-Amino-7-oxononanoate. Pimeloyl-CoA + L-Alanine <=> 8-Amino-7-oxononanoate + CoA + CO2 (R03210, EC 2.3.1.47). Catalysed by 8-amino-7-oxononanoate synthase: Metok_1552.
3. 8-Amino-7-oxononanoate <=> 7,8-Diaminononanoate. S-Adenosyl-L-methionine + 8-Amino-7-oxononanoate <=> S-Adenosyl-4-methylthio-2-oxobutanoate + 7,8-Diaminononanoate (R03231, EC 2.6.1.62). Catalysed by adenosylmethionine---8-amino-7-oxononanoate aminotransferase: Metok_1337.
4. 7,8-Diaminononanoate <=> Dethiobiotin. ATP + 7,8-Diaminononanoate + CO2 <=> ADP + Orthophosphate + Dethiobiotin (R03182, EC 6.3.3.3). Catalysed by dethiobiotin synthetase: Metok_1170.
5. Dethiobiotin <=> Biotin. Dethiobiotin + Sulfur donor + 2 S-Adenosyl-L-methionine + 2 e- + 2 H+ <=> Biotin + 2 L-Methionine + 2 5'-Deoxyadenosine (R01078, EC 2.8.1.6). Catalysed by biotin synthase: Metok_0266.

Molybdenum cofactor biosynthesis, GTP => molybdenum cofactor (module M00880, complete in this genome):
1. GTP <=> (8S)-3',8-Cyclo-7,8-dihydroguanosine 5'-triphosphate. GTP + S-Adenosyl-L-methionine + Reduced acceptor <=> (8S)-3',8-Cyclo-7,8-dihydroguanosine 5'-triphosphate + 5'-Deoxyadenosine + L-Methionine + Acceptor (R09394, EC 4.1.99.22). Catalysed by GTP 3',8-cyclase: Metok_1538.
2. (8S)-3',8-Cyclo-7,8-dihydroguanosine 5'-triphosphate <=> Precursor Z. (8S)-3',8-Cyclo-7,8-dihydroguanosine 5'-triphosphate + H2O <=> Precursor Z + Diphosphate (R11372, EC 4.6.1.17). Catalysed by cyclic pyranopterin monophosphate synthase: Metok_1262.
3. Precursor Z <=> Molybdopterin. Precursor Z + 2 Thiocarboxy-[sulfur-carrier protein] <=> Molybdopterin + 2 Sulfur-carrier protein (R09395, EC 2.8.1.12). Catalysed by molybdopterin synthase catalytic subunit: Metok_1373.
4. Molybdopterin <=> Adenylated molybdopterin. ATP + Molybdopterin <=> Diphosphate + Adenylated molybdopterin (R09726, EC 2.7.7.75). Catalysed by molybdopterin adenylyltransferase: Metok_0070.
5. Adenylated molybdopterin <=> Molybdoenzyme molybdenum cofactor. Adenylated molybdopterin + Molybdate <=> Molybdoenzyme molybdenum cofactor + AMP + H2O (R09735, EC 2.10.1.1). Catalysed by molybdopterin molybdotransferase: Metok_0230, Metok_0604, Metok_1178.

Thiamine biosynthesis, archaea, AIR (+ NAD+) => TMP/TPP (module M00896, complete in this genome):
1. Glycine + NAD+ <=> ADP-5-ethyl-4-methylthiazole-2-carboxylate. NAD+ + Glycine + Hydrogen sulfide <=> Nicotinamide + ADP-5-ethyl-4-methylthiazole-2-carboxylate + 3 H2O (R12026, EC 2.4.2.59). Catalysed by sulfide-dependent adenosine diphosphate thiazole synthase: Metok_0500.
2. ADP-5-ethyl-4-methylthiazole-2-carboxylate <=> 2-(2-Carboxy-4-methylthiazol-5-yl)ethyl phosphate. Reaction R10711. No gene is listed for this step.
3. New starting compound: Aminoimidazole ribotide <=> 4-Amino-2-methyl-5-(phosphooxymethyl)pyrimidine. Aminoimidazole ribotide + S-Adenosyl-L-methionine <=> 4-Amino-2-methyl-5-(phosphooxymethyl)pyrimidine + 5'-Deoxyadenosine + L-Methionine + Formate + CO (R03472, EC 4.1.99.17). Catalysed by phosphomethylpyrimidine synthase: Metok_0091.
4. 4-Amino-2-methyl-5-(phosphooxymethyl)pyrimidine <=> 4-Amino-5-hydroxymethyl-2-methylpyrimidine diphosphate. ATP + 4-Amino-2-methyl-5-(phosphooxymethyl)pyrimidine <=> ADP + 4-Amino-5-hydroxymethyl-2-methylpyrimidine diphosphate (R04509, EC 2.7.4.7). Catalysed by hydroxymethylpyrimidine kinase / phosphomethylpyrimidine kinase / thiamine-phosphate diphosphorylase: Metok_0333.
5. 4-Amino-5-hydroxymethyl-2-methylpyrimidine diphosphate + 2-(2-Carboxy-4-methylthiazol-5-yl)ethyl phosphate <=> Thiamin monophosphate. 4-Amino-5-hydroxymethyl-2-methylpyrimidine diphosphate + 2-(2-Carboxy-4-methylthiazol-5-yl)ethyl phosphate <=> Thiamin monophosphate + Diphosphate + CO2 (R10712, EC 2.5.1.3). Catalysed by hydroxymethylpyrimidine kinase / phosphomethylpyrimidine kinase / thiamine-phosphate diphosphorylase: Metok_0333.
6. Thiamin monophosphate <=> Thiamin diphosphate. ATP + Thiamin monophosphate <=> ADP + Thiamin diphosphate (R00617, EC 2.7.4.16). Catalysed by thiamine-monophosphate kinase: Metok_1580.

Coenzyme M biosynthesis (module M00358, complete in this genome):
1. Phosphoenolpyruvate <=> (2R)-O-Phospho-3-sulfolactate. (2R)-O-Phospho-3-sulfolactate <=> Sulfite + Phosphoenolpyruvate (R07476, EC 4.4.1.19). Catalysed by phosphosulfolactate synthase: Metok_0167.
2. (2R)-O-Phospho-3-sulfolactate <=> (2R)-3-Sulfolactate. (2R)-O-Phospho-3-sulfolactate + H2O <=> (2R)-3-Sulfolactate + Orthophosphate (R05789, EC 3.1.3.71). Catalysed by 2-phosphosulfolactate phosphatase: Metok_0647.
3. (2R)-3-Sulfolactate <=> 3-Sulfopyruvate. (2R)-3-Sulfolactate + NAD+ <=> 3-Sulfopyruvate + NADH + H+ (R07136, EC 1.1.1.337, 1.1.1.37). Catalysed by malate dehydrogenase: Metok_0887; L-2-hydroxycarboxylate dehydrogenase (NAD+): Metok_0546.
4. 3-Sulfopyruvate <=> Sulfoacetaldehyde. 3-Sulfopyruvate <=> Sulfoacetaldehyde + CO2 (R05774, EC 4.1.1.79). Catalysed by sulfopyruvate decarboxylase subunit alpha: Metok_0760; sulfopyruvate decarboxylase subunit beta: Metok_0816.
5. Sulfoacetaldehyde <=> Coenzyme M. Reaction R09153. No gene is listed for this step.

Adenine ribonucleotide biosynthesis, IMP => ADP,ATP (module M00049, complete in this genome):
1. IMP <=> N6-(1,2-Dicarboxyethyl)-AMP. GTP + IMP + L-Aspartate <=> GDP + Orthophosphate + N6-(1,2-Dicarboxyethyl)-AMP (R01135, EC 6.3.4.4). Catalysed by adenylosuccinate synthase: Metok_0251.
2. N6-(1,2-Dicarboxyethyl)-AMP <=> AMP. N6-(1,2-Dicarboxyethyl)-AMP <=> Fumarate + AMP (R01083, EC 4.3.2.2). Catalysed by adenylosuccinate lyase: Metok_1490.
3. AMP <=> ADP. ATP + AMP <=> 2 ADP (R00127, EC 2.7.4.3). Catalysed by adenylate kinase: Metok_0689; adenylate kinase: Metok_1518.
4. ADP <=> ATP. ATP + NDP <=> ADP + Nucleoside triphosphate (R00331, EC 2.7.4.6). Catalysed by nucleoside-diphosphate kinase: Metok_1512.

Polyamine biosynthesis, arginine => agmatine => putrescine => spermidine (module M00133, complete in this genome):
1. L-Arginine <=> Agmatine. L-Arginine <=> Agmatine + CO2 (R00566, EC 4.1.1.19). Catalysed by arginine decarboxylase: Metok_1153.
2. Agmatine <=> Putrescine. Agmatine + H2O <=> Putrescine + Urea (R01157, EC 3.5.3.11). Catalysed by agmatinase: Metok_0107.
3. New starting compound: S-Adenosyl-L-methionine <=> S-Adenosylmethioninamine. S-Adenosyl-L-methionine + H+ <=> S-Adenosylmethioninamine + CO2 (R00178, EC 4.1.1.50). Catalysed by S-adenosylmethionine decarboxylase: Metok_1152.
4. S-Adenosylmethioninamine + Putrescine <=> Spermidine. S-Adenosylmethioninamine + Putrescine <=> 5'-Methylthioadenosine + Spermidine (R01920, EC 2.5.1.16). Catalysed by spermidine synthase: Metok_1151.

Isoleucine biosynthesis, pyruvate => 2-oxobutanoate (module M00535, complete in this genome):
1. Pyruvate <=> (R)-2-Methylmalate. Acetyl-CoA + Pyruvate + H2O <=> (R)-2-Methylmalate + CoA (R07399, EC 2.3.3.21). Catalysed by (R)-citramalate synthase: Metok_1459.
2. (R)-2-Methylmalate <=> 2-Methylmaleate. (R)-2-Methylmalate <=> 2-Methylmaleate + H2O (R03896, EC 4.2.1.35). Catalysed by 3-isopropylmalate/(R)-2-methylmalate dehydratase large subunit: Metok_0239; 3-isopropylmalate/(R)-2-methylmalate dehydratase small subunit: Metok_0121.
3. 2-Methylmaleate <=> D-erythro-3-Methylmalate. 2-Methylmaleate + H2O <=> D-erythro-3-Methylmalate (R03898, EC 4.2.1.35). Catalysed by 3-isopropylmalate/(R)-2-methylmalate dehydratase large subunit: Metok_0239; 3-isopropylmalate/(R)-2-methylmalate dehydratase small subunit: Metok_0121.
4. D-erythro-3-Methylmalate <=> 2-Oxobutanoate. 2-Oxobutanoate + CO2 + NADH + H+ <=> D-erythro-3-Methylmalate + NAD+ (R00994, EC 1.1.1.85). Catalysed by 3-isopropylmalate dehydrogenase: Metok_0798.

Leucine biosynthesis, 2-oxoisovalerate => 2-oxoisocaproate (module M00432, complete in this genome):
1. 3-Methyl-2-oxobutanoic acid + Acetyl-CoA <=> alpha-Isopropylmalate. alpha-Isopropylmalate + CoA <=> Acetyl-CoA + 3-Methyl-2-oxobutanoic acid + H2O (R01213, EC 2.3.3.13). Catalysed by 2-isopropylmalate synthase: Metok_1352.
2. alpha-Isopropylmalate => (2R,3S)-3-Isopropylmalate. alpha-Isopropylmalate <=> 2-Isopropylmaleate + H2O (R03968, EC 4.2.1.33). Catalysed by 3-isopropylmalate/(R)-2-methylmalate dehydratase large subunit: Metok_0239; 3-isopropylmalate/(R)-2-methylmalate dehydratase small subunit: Metok_0121. Then: (2R,3S)-3-Isopropylmalate <=> 2-Isopropylmaleate + H2O (R04001, EC 4.2.1.33). Catalysed by 3-isopropylmalate/(R)-2-methylmalate dehydratase large subunit: Metok_0239; 3-isopropylmalate/(R)-2-methylmalate dehydratase small subunit: Metok_0121.
3. (2R,3S)-3-Isopropylmalate <=> 4-Methyl-2-oxopentanoate. (2R,3S)-3-Isopropylmalate + NAD+ <=> (2S)-2-Isopropyl-3-oxosuccinate + NADH + H+ (R04426, EC 1.1.1.85). Catalysed by 3-isopropylmalate dehydrogenase: Metok_0798. Then: 4-Methyl-2-oxopentanoate + CO2 <=> (2S)-2-Isopropyl-3-oxosuccinate (R01652). Non-enzymatic.

dTDP-L-Rha biosynthesis, Glc-1P => dTDP-L-Rha (module M00793, complete in this genome):
1. D-Glucose 1-phosphate <=> dTDP-glucose. dTTP + D-Glucose 1-phosphate <=> Diphosphate + dTDP-glucose (R02328, EC 2.7.7.24). Catalysed by glucose-1-phosphate thymidylyltransferase: Metok_1466; UDP-N-acetylglucosamine diphosphorylase / glucose-1-phosphate thymidylyltransferase / UDP-N-acetylgalactosamine diphosphorylase / glucosamine-1-phosphate N-acetyltransferase / galactosamine-1-phosphate N-acetyltransferase: Metok_0856.
2. dTDP-glucose <=> dTDP-4-oxo-6-deoxy-D-glucose. dTDP-glucose <=> dTDP-4-oxo-6-deoxy-D-glucose + H2O (R06513, EC 4.2.1.46). Catalysed by dTDP-glucose 4,6-dehydratase: Metok_1465.
3. dTDP-4-oxo-6-deoxy-D-glucose <=> dTDP-4-dehydro-beta-L-rhamnose (R06514, EC 5.1.3.13). Catalysed by dTDP-4-dehydrorhamnose 3,5-epimerase: Metok_0215.
4. dTDP-4-dehydro-beta-L-rhamnose <=> dTDP-L-rhamnose. dTDP-L-rhamnose + NADP+ <=> dTDP-4-dehydro-beta-L-rhamnose + NADPH + H+ (R02777, EC 1.1.1.133). Catalysed by dTDP-4-dehydrorhamnose reductase: Metok_1464.

UDP-GlcNAc biosynthesis, prokaryotes, Fru-6P => UDP-GlcNAc (module M00909, complete in this genome):
1. D-Fructose 6-phosphate <=> D-Glucosamine 6-phosphate. L-Glutamine + D-Fructose 6-phosphate <=> L-Glutamate + D-Glucosamine 6-phosphate (R00768, EC 2.6.1.16). Catalysed by glutamine---fructose-6-phosphate transaminase (isomerizing): Metok_0990.
2. D-Glucosamine 6-phosphate <=> alpha-D-Glucosamine 1-phosphate. alpha-D-Glucosamine 1-phosphate <=> D-Glucosamine 6-phosphate (R02060, EC 5.4.2.10). Catalysed by phosphoglucosamine mutase: Metok_0035.
3. alpha-D-Glucosamine 1-phosphate <=> N-Acetyl-alpha-D-glucosamine 1-phosphate. Acetyl-CoA + alpha-D-Glucosamine 1-phosphate <=> CoA + N-Acetyl-alpha-D-glucosamine 1-phosphate (R05332, EC 2.3.1.157). Catalysed by UDP-N-acetylglucosamine diphosphorylase / glucose-1-phosphate thymidylyltransferase / UDP-N-acetylgalactosamine diphosphorylase / glucosamine-1-phosphate N-acetyltransferase / galactosamine-1-phosphate N-acetyltransferase: Metok_0856.
4. N-Acetyl-alpha-D-glucosamine 1-phosphate <=> UDP-N-acetyl-alpha-D-glucosamine. UTP + N-Acetyl-alpha-D-glucosamine 1-phosphate <=> Diphosphate + UDP-N-acetyl-alpha-D-glucosamine (R00416, EC 2.7.7.23). Catalysed by UDP-N-acetylglucosamine diphosphorylase / glucose-1-phosphate thymidylyltransferase / UDP-N-acetylgalactosamine diphosphorylase / glucosamine-1-phosphate N-acetyltransferase / galactosamine-1-phosphate N-acetyltransferase: Metok_0856.

C10-C20 isoprenoid biosynthesis, bacteria (module M00364, complete in this genome):
1. Dimethylallyl diphosphate + Isopentenyl diphosphate <=> Geranyl diphosphate. Dimethylallyl diphosphate + Isopentenyl diphosphate <=> Diphosphate + Geranyl diphosphate (R01658, EC 2.5.1.1). Catalysed by geranylgeranyl diphosphate synthase, type I: Metok_0759.
2. Geranyl diphosphate + Isopentenyl diphosphate <=> trans,trans-Farnesyl diphosphate. Geranyl diphosphate + Isopentenyl diphosphate <=> Diphosphate + trans,trans-Farnesyl diphosphate (R02003, EC 2.5.1.10). Catalysed by geranylgeranyl diphosphate synthase, type I: Metok_0759.
3. trans,trans-Farnesyl diphosphate + Isopentenyl diphosphate <=> Geranylgeranyl diphosphate. trans,trans-Farnesyl diphosphate + Isopentenyl diphosphate <=> Diphosphate + Geranylgeranyl diphosphate (R02061, EC 2.5.1.29). Catalysed by geranylgeranyl diphosphate synthase, type I: Metok_0759.

Acetyl-CoA pathway, CO2 => acetyl-CoA (module M00422, complete in this genome):
1. CO2 <=> CO. CO + H2O + 2 Oxidized ferredoxin <=> CO2 + 2 Reduced ferredoxin + 2 H+ (R07157, EC 1.2.7.4). Catalysed by anaerobic carbon-monoxide dehydrogenase, CODH/ACS complex subunit alpha: Metok_0747; anaerobic carbon-monoxide dehydrogenase, CODH/ACS complex subunit epsilon: Metok_0746; anaerobic carbon-monoxide dehydrogenase iron sulfur subunit: Metok_0938, Metok_0939.
2. CO <=> Acetyl-CoA. Reaction R09096 (Metok_0742, Metok_0743, Metok_0141, Metok_0142), as in step 3 of module M00357. Alternatively: Acetyl-CoA + Tetrahydrosarcinapterin <=> CoA + 5-Methyl-H4SPT + CO (R10219). Catalysed by acetyl-CoA decarbonylase/synthase, CODH/ACS complex subunit beta: Metok_0742, Metok_0743; acetyl-CoA decarbonylase/synthase, CODH/ACS complex subunit delta: Metok_0141; acetyl-CoA decarbonylase/synthase, CODH/ACS complex subunit gamma: Metok_0142.

Pentose phosphate pathway, archaea, fructose-6P => ribose-5P (module M00580, complete in this genome):
1. D-Fructose 6-phosphate <=> D-arabino-Hex-3-ulose 6-phosphate. D-arabino-Hex-3-ulose 6-phosphate <=> D-Fructose 6-phosphate (R05339, EC 5.3.1.27). Catalysed by 6-phospho-3-hexuloisomerase: Metok_0734.
2. D-arabino-Hex-3-ulose 6-phosphate <=> D-Ribulose 5-phosphate. D-Ribulose 5-phosphate + Formaldehyde <=> D-arabino-Hex-3-ulose 6-phosphate (R05338, EC 4.1.2.43). Catalysed by 3-hexulose-6-phosphate synthase: Metok_0605; bifunctional enzyme Fae/Hps: Metok_1249.
3. D-Ribulose 5-phosphate <=> D-Ribose 5-phosphate. Reaction R01056 (Metok_0401), as in step 5 of module M00007.

Pyruvate oxidation, pyruvate => acetyl-CoA (module M00307, complete in this genome):
1. Pyruvate + Thiamin diphosphate => 2-(alpha-Hydroxyethyl)thiamine diphosphate. Pyruvate + Thiamin diphosphate <=> 2-(alpha-Hydroxyethyl)thiamine diphosphate + CO2 (R00014, EC 2.2.1.6). Catalysed by acetolactate synthase I/II/III large subunit: Metok_0247, Metok_1612; acetolactate synthase I/III small subunit: Metok_0248.
2. 2-(alpha-Hydroxyethyl)thiamine diphosphate + Enzyme N6-(lipoyl)lysine => [Dihydrolipoyllysine-residue acetyltransferase] S-acetyldihydrolipoyllysine + Thiamin diphosphate. Reaction R03270. No gene is listed for this step.
3. [Dihydrolipoyllysine-residue acetyltransferase] S-acetyldihydrolipoyllysine => Acetyl-CoA + Enzyme N6-(dihydrolipoyl)lysine. Reaction R02569. No gene is listed for this step.
Alternative to steps 1-3: Pyruvate <=> Acetyl-CoA. Pyruvate + CoA + NAD+ <=> Acetyl-CoA + CO2 + NADH + H+ (R00209, EC 1.2.1.104). Catalysed by dihydrolipoyl dehydrogenase: Metok_0996. Alternatively: Reaction R01196 (Metok_0941, Metok_0940, Metok_0942, Metok_0943, Metok_0732, Metok_0148), as in step 1 of module M00620.
4. Enzyme N6-(dihydrolipoyl)lysine <=> Enzyme N6-(lipoyl)lysine. Enzyme N6-(dihydrolipoyl)lysine + NAD+ <=> Enzyme N6-(lipoyl)lysine + NADH + H+ (R07618, EC 1.8.1.4). Catalysed by dihydrolipoyl dehydrogenase: Metok_0996.

Arginine biosynthesis, ornithine => arginine (module M00844, complete in this genome):
1. Carbamoyl phosphate + L-Ornithine <=> L-Citrulline. Carbamoyl phosphate + L-Ornithine <=> Orthophosphate + L-Citrulline (R01398, EC 2.1.3.3). Catalysed by ornithine carbamoyltransferase: Metok_1035.
2. L-Citrulline + L-Aspartate <=> N-(L-Arginino)succinate. ATP + L-Citrulline + L-Aspartate <=> AMP + Diphosphate + N-(L-Arginino)succinate (R01954, EC 6.3.4.5). Catalysed by argininosuccinate synthase: Metok_0885.
3. N-(L-Arginino)succinate <=> L-Arginine + Fumarate. N-(L-Arginino)succinate <=> Fumarate + L-Arginine (R01086, EC 4.3.2.1). Catalysed by argininosuccinate lyase: Metok_0739.

GDP-Man biosynthesis, Fru-6P => GDP-Man (module M01000, complete in this genome):
1. D-Fructose 6-phosphate <=> D-Mannose 6-phosphate. D-Mannose 6-phosphate <=> D-Fructose 6-phosphate (R00772, EC 5.3.1.8). Catalysed by mannose-1-phosphate guanylyltransferase / mannose-6-phosphate isomerase: Metok_1409.
2. D-Mannose 6-phosphate <=> D-Mannose 1-phosphate (R01818, EC 5.4.2.8). Catalysed by phosphomannomutase: Metok_0250.
3. D-Mannose 1-phosphate <=> GDP-mannose. GTP + D-Mannose 1-phosphate <=> Diphosphate + GDP-mannose (R00885, EC 2.7.7.13). Catalysed by mannose-1-phosphate guanylyltransferase / mannose-6-phosphate isomerase: Metok_1409.

UDP-GlcA/GalA biosynthesis, UDP-Glc => UDP-GlcA => UDP-GalA (module M00999, complete in this genome):
1. UDP-glucose <=> UDP-glucuronate. UDP-glucose + H2O + 2 NAD+ <=> UDP-glucuronate + 2 NADH + 2 H+ (R00286, EC 1.1.1.22). Catalysed by UDPglucose 6-dehydrogenase: Metok_0055.
2. UDP-glucuronate <=> UDP-D-galacturonate (R01385, EC 5.1.3.6). Catalysed by UDP-glucuronate 4-epimerase: Metok_0054.

UDP-ManNAcA biosynthesis, UDP-GlcNAc => UDP-ManNAcA (module M01014, complete in this genome):
1. UDP-N-acetyl-alpha-D-glucosamine <=> UDP-N-acetyl-D-mannosamine (R00420, EC 5.1.3.14). Catalysed by UDP-N-acetylglucosamine 2-epimerase (non-hydrolysing): Metok_1015.
2. UDP-N-acetyl-D-mannosamine <=> UDP-N-acetyl-D-mannosaminouronate. UDP-N-acetyl-D-mannosamine + 2 NAD+ + H2O <=> UDP-N-acetyl-D-mannosaminouronate + 2 NADH + 2 H+ (R03317, EC 1.1.1.336). Catalysed by UDP-N-acetyl-D-mannosaminuronic acid dehydrogenase: Metok_1016.

Reductive pentose phosphate cycle (Calvin cycle) (module M00165, partly present):
1. CO2 + D-Ribulose 1,5-bisphosphate <=> 3-Phospho-D-glycerate. D-Ribulose 1,5-bisphosphate + CO2 + H2O <=> 2 3-Phospho-D-glycerate (R00024, EC 4.1.1.39). Catalysed by ribulose-bisphosphate carboxylase large chain: Metok_0719.
2. 3-Phospho-D-glycerate <=> 3-Phospho-D-glyceroyl phosphate. Reaction R01512 (Metok_1521), as in step 7 of module M00001.
3. 3-Phospho-D-glyceroyl phosphate <=> D-Glyceraldehyde 3-phosphate. Reaction R01061 (Metok_0880), as in step 6 of module M00001. Alternatively: Reaction R01063 (Metok_0880), as in step 6 of module M00001.
4. D-Glyceraldehyde 3-phosphate <=> Glycerone phosphate. Reaction R01015 (Metok_1494), as in step 5 of module M00001.
5. D-Glyceraldehyde 3-phosphate + Glycerone phosphate <=> D-Fructose 1,6-bisphosphate. Reaction R01068 (Metok_0220, Metok_1121, Metok_1495), as in step 4 of module M00001.
6. D-Fructose 1,6-bisphosphate <=> D-Fructose 6-phosphate. D-Fructose 1,6-bisphosphate + H2O <=> D-Fructose 6-phosphate + Orthophosphate (R00762, EC 3.1.3.11). Catalysed by fructose 1,6-bisphosphate aldolase/phosphatase: Metok_0220.
7. D-Fructose 6-phosphate + D-Glyceraldehyde 3-phosphate <=> D-Erythrose 4-phosphate + D-Xylulose 5-phosphate. Reaction R01067 (Metok_1197, Metok_1199), as in step 1 of module M00007.
8. D-Erythrose 4-phosphate + Glycerone phosphate <=> Sedoheptulose 1,7-bisphosphate. Reaction R01829. No gene is listed for this step.
9. From the product of step 7: D-Erythrose 4-phosphate + D-Fructose 6-phosphate <=> Sedoheptulose 7-phosphate + D-Glyceraldehyde 3-phosphate. Reaction R08575 (Metok_0228), as in step 2 of module M00007.
10. From the product of step 8: Sedoheptulose 1,7-bisphosphate <=> Sedoheptulose 7-phosphate. Reaction R01845. No gene is listed for this step.
11. Sedoheptulose 7-phosphate + D-Glyceraldehyde 3-phosphate <=> D-Ribose 5-phosphate + D-Xylulose 5-phosphate. Reaction R01641 (Metok_1197, Metok_1199), as in step 3 of module M00007.
12. D-Ribose 5-phosphate <=> D-Ribulose 5-phosphate. Reaction R01056 (Metok_0401), as in step 5 of module M00007.
13. From the product of step 11: D-Xylulose 5-phosphate <=> D-Ribulose 5-phosphate. Reaction R01529 (Metok_1198), as in step 4 of module M00007.
14. D-Ribulose 5-phosphate <=> D-Ribulose 1,5-bisphosphate. Reaction R01523. No gene is listed for this step.

De novo purine biosynthesis, PRPP + glutamine => IMP (module M00048, partly present):
1. 5-Phospho-alpha-D-ribose 1-diphosphate + L-Glutamine <=> 5-Phosphoribosylamine. 5-Phosphoribosylamine + Diphosphate + L-Glutamate <=> L-Glutamine + 5-Phospho-alpha-D-ribose 1-diphosphate + H2O (R01072, EC 2.4.2.14). Catalysed by amidophosphoribosyltransferase: Metok_0245.
2. 5-Phosphoribosylamine <=> 5'-Phosphoribosylglycinamide. ATP + 5-Phosphoribosylamine + Glycine <=> ADP + Orthophosphate + 5'-Phosphoribosylglycinamide (R04144, EC 6.3.4.13). Catalysed by phosphoribosylamine---glycine ligase: Metok_0590.
3. 5'-Phosphoribosylglycinamide <=> 5'-Phosphoribosyl-N-formylglycinamide. Formate + ATP + 5'-Phosphoribosylglycinamide <=> ADP + Orthophosphate + 5'-Phosphoribosyl-N-formylglycinamide (R06974, EC 6.3.1.21). Catalysed by phosphoribosylglycinamide formyltransferase 2: Metok_1025.
4. 5'-Phosphoribosyl-N-formylglycinamide <=> 2-(Formamido)-N1-(5'-phosphoribosyl)acetamidine. ATP + 5'-Phosphoribosyl-N-formylglycinamide + L-Glutamine + H2O <=> ADP + Orthophosphate + 2-(Formamido)-N1-(5'-phosphoribosyl)acetamidine + L-Glutamate (R04463, EC 6.3.5.3). Catalysed by phosphoribosylformylglycinamidine synthase subunit PurS: Metok_0800; phosphoribosylformylglycinamidine synthase subunit PurQ / glutaminase: Metok_1462; phosphoribosylformylglycinamidine synthase subunit PurL: Metok_0202.
5. 2-(Formamido)-N1-(5'-phosphoribosyl)acetamidine <=> Aminoimidazole ribotide. ATP + 2-(Formamido)-N1-(5'-phosphoribosyl)acetamidine <=> ADP + Orthophosphate + Aminoimidazole ribotide (R04208, EC 6.3.3.1). Catalysed by phosphoribosylformylglycinamidine cyclo-ligase: Metok_0360.
6. Aminoimidazole ribotide <=> 5-Carboxyamino-1-(5-phospho-D-ribosyl)imidazole. Reaction R07404. No gene is listed for this step.
7. 5-Carboxyamino-1-(5-phospho-D-ribosyl)imidazole <=> 1-(5-Phospho-D-ribosyl)-5-amino-4-imidazolecarboxylate (R07405, EC 5.4.99.18). Catalysed by 5-(carboxyamino)imidazole ribonucleotide mutase: Metok_0092.
8. 1-(5-Phospho-D-ribosyl)-5-amino-4-imidazolecarboxylate <=> 1-(5'-Phosphoribosyl)-5-amino-4-(N-succinocarboxamide)-imidazole. ATP + 1-(5-Phospho-D-ribosyl)-5-amino-4-imidazolecarboxylate + L-Aspartate <=> ADP + Orthophosphate + 1-(5'-Phosphoribosyl)-5-amino-4-(N-succinocarboxamide)-imidazole (R04591, EC 6.3.2.6). Catalysed by phosphoribosylaminoimidazole-succinocarboxamide synthase: Metok_0799.
9. 1-(5'-Phosphoribosyl)-5-amino-4-(N-succinocarboxamide)-imidazole <=> 1-(5'-Phosphoribosyl)-5-amino-4-imidazolecarboxamide. 1-(5'-Phosphoribosyl)-5-amino-4-(N-succinocarboxamide)-imidazole <=> Fumarate + 1-(5'-Phosphoribosyl)-5-amino-4-imidazolecarboxamide (R04559, EC 4.3.2.2). Catalysed by adenylosuccinate lyase: Metok_1490.
10. 1-(5'-Phosphoribosyl)-5-amino-4-imidazolecarboxamide <=> 1-(5'-Phosphoribosyl)-5-formamido-4-imidazolecarboxamide. Formate + ATP + 1-(5'-Phosphoribosyl)-5-amino-4-imidazolecarboxamide <=> ADP + Orthophosphate + 1-(5'-Phosphoribosyl)-5-formamido-4-imidazolecarboxamide (R06975, EC 6.3.4.23). Catalysed by 5-formaminoimidazole-4-carboxamide-1-(beta)-D-ribofuranosyl 5'-monophosphate synthetase: Metok_0595.
11. 1-(5'-Phosphoribosyl)-5-formamido-4-imidazolecarboxamide <=> IMP. IMP + H2O <=> 1-(5'-Phosphoribosyl)-5-formamido-4-imidazolecarboxamide (R01127, EC 3.5.4.10). Catalysed by IMP cyclohydrolase: Metok_1535.

Histidine biosynthesis, PRPP => histidine (module M00026, partly present):
1. 5-Phospho-alpha-D-ribose 1-diphosphate <=> 1-(5-Phospho-D-ribosyl)-ATP. 1-(5-Phospho-D-ribosyl)-ATP + Diphosphate <=> ATP + 5-Phospho-alpha-D-ribose 1-diphosphate (R01071, EC 2.4.2.17). Catalysed by ATP phosphoribosyltransferase: Metok_1138.
2. 1-(5-Phospho-D-ribosyl)-ATP <=> Phosphoribosyl-AMP. 1-(5-Phospho-D-ribosyl)-ATP + H2O <=> Phosphoribosyl-AMP + Diphosphate (R04035, EC 3.6.1.31). Catalysed by phosphoribosyl-ATP pyrophosphohydrolase: Metok_1345.
3. Phosphoribosyl-AMP <=> 5-(5-Phospho-D-ribosylaminoformimino)-1-(5-phosphoribosyl)-imidazole-4-carboxamide. Phosphoribosyl-AMP + H2O <=> 5-(5-Phospho-D-ribosylaminoformimino)-1-(5-phosphoribosyl)-imidazole-4-carboxamide (R04037, EC 3.5.4.19). Catalysed by phosphoribosyl-AMP cyclohydrolase: Metok_0977.
4. 5-(5-Phospho-D-ribosylaminoformimino)-1-(5-phosphoribosyl)-imidazole-4-carboxamide <=> N-(5'-Phospho-D-1'-ribulosylformimino)-5-amino-1-(5''-phospho-D-ribosyl)-4-imidazolecarboxamide (R04640, EC 5.3.1.16). Catalysed by phosphoribosylformimino-5-aminoimidazole carboxamide ribotide isomerase: Metok_0817, Metok_0836.
